One subsystem of AGORA2 Cutibacterium acnes HL037PA1, a genome-scale metabolic model of Cutibacterium acnes HL037PA1, version 2.01: 10 reactions and 12 genes.

1. Carbamoyl-Phosphate Synthase (Glutamine-Hydrolysing), EC 6.3.5.5
   2 ATP + L-glutamine + H2O + Bicarbonate → 2 ADP + Carbamoyl phosphate + L-glutamate + 2 H+ + phosphate  (cytosol)
   Genes: 765122.3.1968_4.peg or 765122.3.1969_1.peg

2. aspartate carbamoyltransferase, EC 2.1.3.2
   L-aspartate + Carbamoyl phosphate → N-Carbamoyl-L-aspartate + H+ + phosphate  (cytosol)
   Genes: 765122.3.1966_5.peg

3. Dihydroorotase, EC 3.5.2.3
   (S)-dihydroorotate + H2O ⇌ N-Carbamoyl-L-aspartate + H+  (cytosol)
   Genes: 765122.3.1967_6.peg

4. CTP Synthase (Glutamine), EC 6.3.4.2
   ATP + L-glutamine + H2O + UTP → ADP + CTP + L-glutamate + 2 H+ + phosphate  (cytosol)
   Genes: 765122.3.2382_19.peg

5. Orotidine-5-phosphate pyrophosphate phosphoribosyltransferase, EC 2.4.2.10
   Orotate + 5-Phospho-alpha-D-ribose 1-diphosphate → Orotidine 5-phosphate + Diphosphate  (cytosol)
   Genes: 765122.3.1973_13.peg

6. Orotidine-5-Phosphate Decarboxylase, EC 4.1.1.23
   H+ + Orotidine 5-phosphate → CO2 + UMP  (cytosol)
   Genes: 765122.3.1972_14.peg

7. Uridine Kinase (ATP:Uridine), EC 2.7.1.213, 2.7.1.48
   ATP + Uridine → ADP + H+ + UMP  (cytosol)
   Genes: WP_002515978.1

8. uridine kinase (GTP:Uridine), EC 2.7.1.48
   GTP + Uridine → GDP + H+ + UMP  (cytosol)
   Genes: WP_002515978.1

9. uridine kinase (ITP:Uridine), EC 2.7.1.48
   ITP(3-) + Uridine → H+ + IDP(3-) + UMP  (cytosol)
   Genes: WP_002515978.1

10. yUMP synthetase, EC 4.2.1.70
   alpha-D-Ribose 5-phosphate + uracil ⇌ H2O + Pseudouridine 5-phosphate  (cytosol)
   Genes: (HMPREF9620_RS04435 and HMPREF9620_RS10750) or unknown genes and HMPREF9620_RS00105 and HMPREF9620_RS02990 and unknown gene)

Subsystem: Pyrimidine synthesis